AGORA2 Escherichia coli EC1870: Peptide metabolism
Organism: Escherichia coli EC1870
18 reactions and 11 genes.

- L-alanyl-L-aspartate + Water <=> L-alanine + L-aspartate in the cytosol. Hydrolysis of L-alanyl-L-aspartate (EC 3.4.11.23), encoded by (WP_001018194.1 or BE41_RS28840) or BE41_RS27260 or BE41_RS16865 or BE41_RS05030 or BE41_RS00985 or (BE41_RS29560 or BE41_RS29565) or (WP_000133587.1 or BE41_RS17545) or (BE41_RS29560 or BE41_RS27560 or BE41_RS29565).
- L-alanyl-L-glutamine + Water <=> L-alanine + L-glutamine in the cytosol. Hydrolysis of L-alanyl-L-glutamine (EC 3.4.11.23), encoded by (BE41_RS28840 or WP_001018194.1) or BE41_RS27260 or BE41_RS16865 or BE41_RS05030 or BE41_RS00985 or (BE41_RS29565 or BE41_RS29560) or (WP_000133587.1 or BE41_RS17545) or (BE41_RS27560 or BE41_RS29560 or BE41_RS29565).
- L-alanyl-L-glutamate + Water <=> L-alanine + L-glutamate in the cytosol. Hydrolysis of L-alanyl-L-glutamate (EC 3.4.11.23), encoded by (WP_001018194.1 or BE41_RS28840) or BE41_RS27260 or BE41_RS16865 or BE41_RS05030 or BE41_RS00985 or (BE41_RS29565 or BE41_RS29560) or (BE41_RS17545 or WP_000133587.1) or (BE41_RS29560 or BE41_RS27560 or BE41_RS29565).
- L-alanylglycine + Water <=> L-alanine + Glycine in the cytosol. Hydrolysis of L-alanylglycine (EC 3.4.11.23), encoded by (WP_001018194.1 or BE41_RS28840) or BE41_RS27260 or BE41_RS16865 or BE41_RS05030 or BE41_RS00985 or (BE41_RS29560 or BE41_RS29565) or (BE41_RS17545 or WP_000133587.1) or (BE41_RS29565 or BE41_RS27560 or BE41_RS29560).
- L-alanyl-L-histidine + Water <=> L-alanine + L-histidine in the cytosol. Hydrolysis of L-alanyl-L-histidine (EC 3.4.11.23), encoded by (BE41_RS28840 or WP_001018194.1) or BE41_RS27260 or BE41_RS16865 or BE41_RS05030 or BE41_RS00985 or (BE41_RS29560 or BE41_RS29565) or (WP_000133587.1 or BE41_RS17545) or (BE41_RS29565 or BE41_RS27560 or BE41_RS29560).
- L-alanyl-L-leucine + Water <=> L-alanine + L-leucine in the cytosol. Hydrolysis of L-alanyl-L-leucine (EC 3.4.11.23), encoded by (BE41_RS28840 or WP_001018194.1) or BE41_RS27260 or BE41_RS16865 or BE41_RS05030 or BE41_RS00985 or (BE41_RS29560 or BE41_RS29565) or (WP_000133587.1 or BE41_RS17545) or (BE41_RS29565 or BE41_RS27560 or BE41_RS29560).
- L-alanyl-L-threonine + Water <=> L-alanine + L-threonine in the cytosol. Hydrolysis of L-alanyl-L-threonine (EC 3.4.11.23), encoded by (BE41_RS28840 or WP_001018194.1) or BE41_RS27260 or BE41_RS16865 or BE41_RS05030 or BE41_RS00985 or (BE41_RS29560 or BE41_RS29565) or (BE41_RS17545 or WP_000133587.1) or (BE41_RS29565 or BE41_RS27560 or BE41_RS29560).
- Water + L-methionyl-L-alanine <=> L-alanine + L-methionine in the cytosol. Hydrolysis of L-methionyl-L-alanine (EC 3.4.11.23), encoded by (BE41_RS28840 or WP_001018194.1) or BE41_RS27260 or BE41_RS16865 or BE41_RS05030 or BE41_RS00985 or (BE41_RS29565 or BE41_RS29560) or (WP_000133587.1 or BE41_RS17545) or (BE41_RS29560 or BE41_RS27560 or BE41_RS29565).
- Glycyl-L-methionine + Water <=> Glycine + L-methionine in the cytosol. Hydrolysis of Glycyl-L-methionine (EC 3.4.11.23), encoded by (BE41_RS28840 or WP_001018194.1) or BE41_RS27260 or BE41_RS16865 or BE41_RS05030 or BE41_RS00985 or (BE41_RS29560 or BE41_RS29565) or (BE41_RS17545 or WP_000133587.1) or (BE41_RS29565 or BE41_RS27560 or BE41_RS29560).
- Glycyl-L-asparagine + Water <=> L-asparagine + Glycine in the cytosol. Hydrolysis of Glycyl-L-asparagine (EC 3.4.11.23), encoded by (WP_001018194.1 or BE41_RS28840) or BE41_RS27260 or BE41_RS16865 or BE41_RS05030 or BE41_RS00985 or (BE41_RS29565 or BE41_RS29560) or (BE41_RS17545 or WP_000133587.1) or (BE41_RS29565 or BE41_RS29560 or BE41_RS27560).
- Glycyl-L-aspartate + Water <=> L-aspartate + Glycine in the cytosol. Hydrolysis of Glycyl-L-aspartate (EC 3.4.11.23), encoded by (WP_001018194.1 or BE41_RS28840) or BE41_RS27260 or BE41_RS16865 or BE41_RS05030 or BE41_RS00985 or (BE41_RS29565 or BE41_RS29560) or (WP_000133587.1 or BE41_RS17545) or (BE41_RS29565 or BE41_RS27560 or BE41_RS29560).
- Glycyl-L-glutamine + Water <=> L-glutamine + Glycine in the cytosol. Hydrolysis of Glycyl-L-glutamine (EC 3.4.11.23), encoded by (BE41_RS28840 or WP_001018194.1) or BE41_RS27260 or BE41_RS16865 or BE41_RS05030 or BE41_RS00985 or (BE41_RS29560 or BE41_RS29565) or (WP_000133587.1 or BE41_RS17545) or (BE41_RS29565 or BE41_RS27560 or BE41_RS29560).
- Glycyl-L-glutamate + Water <=> L-glutamate + Glycine in the cytosol. Hydrolysis of Glycyl-L-glutamate (EC 3.4.11.23), encoded by (WP_001018194.1 or BE41_RS28840) or BE41_RS27260 or BE41_RS16865 or BE41_RS05030 or BE41_RS00985 or (BE41_RS29560 or BE41_RS29565) or (BE41_RS17545 or WP_000133587.1) or (BE41_RS29565 or BE41_RS29560 or BE41_RS27560).
- Glycylleucine + Water <=> Glycine + L-leucine in the cytosol. Hydrolysis of Glycylleucine (EC 3.4.11.2), encoded by (BE41_RS28840 or WP_001018194.1) or BE41_RS27260 or BE41_RS16865 or BE41_RS05030 or BE41_RS00985 or (BE41_RS29565 or BE41_RS29560) or (BE41_RS17545 or WP_000133587.1) or (BE41_RS29565 or BE41_RS29560 or BE41_RS27560).
- Glycylphenylalanine + Water <=> Glycine + L-phenylalanine in the cytosol. Hydrolysis of Glycylphenylalanine (EC 3.4.11.2), encoded by (WP_001018194.1 or BE41_RS28840) or BE41_RS27260 or BE41_RS16865 or BE41_RS05030 or BE41_RS00985 or (BE41_RS29565 or BE41_RS29560) or (BE41_RS17545 or WP_000133587.1) or (BE41_RS27560 or BE41_RS29560 or BE41_RS29565).
- Glycylproline + Water <=> Glycine + L-proline in the cytosol. Hydrolysis of Prolylglycine (EC 3.4.13.18), encoded by (BE41_RS28840 or WP_001018194.1) or BE41_RS27260 or BE41_RS16865 or BE41_RS05030 or BE41_RS00985 or (BE41_RS29560 or BE41_RS29565) or (BE41_RS17545 or WP_000133587.1) or (BE41_RS29565 or BE41_RS29560 or BE41_RS27560).
- Glycyl-L-tyrosine + Water <=> Glycine + L-tyrosine in the cytosol. Hydrolysis of Glycyl-L-tyrosine (EC 3.4.11.23), encoded by (WP_001018194.1 or BE41_RS28840) or BE41_RS27260 or BE41_RS16865 or BE41_RS05030 or BE41_RS00985 or (BE41_RS29560 or BE41_RS29565) or (BE41_RS17545 or WP_000133587.1) or (BE41_RS29565 or BE41_RS29560 or BE41_RS27560).
- Gly-Cys + Water => L-cysteine + Glycine in the cytosol. Gly-Cys aminopeptidase, encoded by (WP_001018194.1 or BE41_RS28840) or BE41_RS27260 or BE41_RS16865 or BE41_RS05030 or BE41_RS00985 or (BE41_RS29565 or BE41_RS29560) or (WP_000133587.1 or BE41_RS17545) or (BE41_RS29560 or BE41_RS27560 or BE41_RS29565).